Glyoxylate and dicarboxylate metabolism - Halomonas sp. BDJS001
KEGG pathway habd00630
Organism: Halomonas sp. BDJS001 (Prokaryotes > Bacteria > other Gammaproteobacteria > Halomonas)
Derived from the reference map by orthology, which does not show that the pathway is active here.
Class: Metabolism > Carbohydrate metabolism

Glyoxylate cycle (module M00012, complete in this genome)
Step 1: Acetyl-CoA + Oxaloacetate <=> Citrate. Citrate + CoA <=> Acetyl-CoA + H2O + Oxaloacetate (R00351, EC 2.3.3.1, 2.3.3.5). Catalysed by citrate synthase: gltA (OM794_06025), OM794_20390; 2-methylcitrate synthase: prpC (OM794_13895).
Step 2: Citrate <=> cis-Aconitate. Citrate <=> cis-Aconitate + H2O (R01325, EC 4.2.1.3). Catalysed by aconitate hydratase A / 2-methylisocitrate dehydratase: acnA (OM794_17885).
Step 3: cis-Aconitate <=> Isocitrate. Isocitrate <=> cis-Aconitate + H2O (R01900, EC 4.2.1.3). Catalysed by aconitate hydratase A / 2-methylisocitrate dehydratase: acnA.
Step 4: Isocitrate => Glyoxylate. Isocitrate <=> Succinate + Glyoxylate (R00479, EC 4.1.3.1). Catalysed by isocitrate/methylisocitrate lyase: OM794_06240.
Step 5: Acetyl-CoA + Glyoxylate <=> (S)-Malate. (S)-Malate + CoA <=> Acetyl-CoA + H2O + Glyoxylate (R00472, EC 2.3.3.9). Catalysed by malate synthase: OM794_21635.
Step 6: (S)-Malate <=> Oxaloacetate. (S)-Malate + NAD+ <=> Oxaloacetate + NADH + H+ (R00342, EC 1.1.1.37). Catalysed by malate dehydrogenase: OM794_07050.

Further reactions
* Acetyl-CoA => Acetoacetyl-CoA. 2 Acetyl-CoA <=> CoA + Acetoacetyl-CoA (R00238, EC 2.3.1.9). Catalysed by acetyl-CoA C-acetyltransferase: OM794_01960, bktB (OM794_13540), OM794_13640.
* Acetoacetyl-CoA => (R)-3-Hydroxybutanoyl-CoA. (R)-3-Hydroxybutanoyl-CoA + NADP+ <=> Acetoacetyl-CoA + NADPH + H+ (R01977, EC 1.1.1.36). Catalysed by acetoacetyl-CoA reductase: phbB (OM794_02360).
* 2-Phosphoglycolate => Glycolate. 2-Phosphoglycolate + H2O <=> Glycolate + Orthophosphate (R01334, EC 3.1.3.18). Catalysed by phosphoglycolate phosphatase: OM794_08580, OM794_13990.
* Glycolate + Oxygen <=> Glyoxylate + Hydrogen peroxide (R00475, EC 1.1.3.15). Catalysed by glycolate dehydrogenase FAD-linked subunit: glcD (OM794_17055); glycolate dehydrogenase FAD-binding subunit: glcE (OM794_17060); glycolate dehydrogenase iron-sulfur subunit: glcF (OM794_17065).
* Hydrogen peroxide => Oxygen. 2 Hydrogen peroxide <=> Oxygen + 2 H2O (R00009, EC 1.11.1.6). Catalysed by catalase: OM794_05985.
* Glyoxylate + L-Glutamate => 2-Oxoglutarate + Glycine. Glycine + 2-Oxoglutarate <=> Glyoxylate + L-Glutamate (R00372, EC 2.6.1.44). Catalysed by alanine-glyoxylate transaminase / serine-glyoxylate transaminase / serine-pyruvate transaminase: OM794_17010.
* Glyoxylate => Glycine. L-Alanine + Glyoxylate <=> Pyruvate + Glycine (R00369, EC 2.6.1.44). Catalysed by alanine-glyoxylate transaminase / serine-glyoxylate transaminase / serine-pyruvate transaminase: OM794_17010.
* Glycine => L-Serine. 5,10-Methylenetetrahydrofolate + Glycine + H2O <=> Tetrahydrofolate + L-Serine (R00945, EC 2.1.2.1). Catalysed by glycine hydroxymethyltransferase: OM794_06560, OM794_20505.
* L-Serine + Glyoxylate <=> Hydroxypyruvate + Glycine (R00588, EC 2.6.1.45). Catalysed by alanine-glyoxylate transaminase / serine-glyoxylate transaminase / serine-pyruvate transaminase: OM794_17010.
* Hydroxypyruvate => D-Glycerate. D-Glycerate + NAD+ <=> Hydroxypyruvate + NADH + H+ (R01388, EC 1.1.1.29). Catalysed by glycerate dehydrogenase: OM794_10805.
* Glycine => Ammonia. Glycine + Tetrahydrofolate + NAD+ <=> 5,10-Methylenetetrahydrofolate + Ammonia + CO2 + NADH + H+ (R01221, EC 1.4.1.27). Catalysed by glycine cleavage system P protein (glycine dehydrogenase): gcvP (OM794_10605); dihydrolipoyl dehydrogenase: lpdA (OM794_06060); glycine cleavage system H protein: gcvH (OM794_10610).
* Formate <=> CO2. Formate + NAD+ <=> H+ + CO2 + NADH (R00519, EC 1.17.1.9). Catalysed by formate dehydrogenase major subunit: fdhF (OM794_20530); formate dehydrogenase iron-sulfur subunit: fdh3B (OM794_18905); formate dehydrogenase subunit gamma: OM794_18900; formate dehydrogenase beta subunit: OM794_20535.
* Glycolate => Glyoxylate. Glycolate + Acceptor <=> Glyoxylate + Reduced acceptor (R00476, EC 1.1.99.14). Catalysed by glycolate dehydrogenase FAD-linked subunit: glcD; glycolate dehydrogenase FAD-binding subunit: glcE; glycolate dehydrogenase iron-sulfur subunit: glcF.
* Glycolate <=> Glyoxylate. Glycolate + NAD+ <=> Glyoxylate + NADH + H+ (R00717, EC 1.1.1.29). Catalysed by glycerate dehydrogenase: OM794_10805.
* L-Glutamate => L-Glutamine. ATP + L-Glutamate + Ammonia <=> ADP + Orthophosphate + L-Glutamine (R00253, EC 6.3.1.2). Catalysed by glutamine synthetase: glnA (OM794_01100), OM794_19510.
* Hydroxypyruvate <=> 2-Hydroxy-3-oxopropanoate (R01394, EC 5.3.1.22). Catalysed by hydroxypyruvate isomerase: OM794_16795.
* D-Glycerate <=> 2-Hydroxy-3-oxopropanoate. D-Glycerate + NAD+ <=> 2-Hydroxy-3-oxopropanoate + NADH + H+ (R01745, EC 1.1.1.60). Catalysed by 2-hydroxy-3-oxopropionate reductase: OM794_18445.
* D-Glycerate <=> 2-Hydroxy-3-oxopropanoate. D-Glycerate + NADP+ <=> 2-Hydroxy-3-oxopropanoate + NADPH + H+ (R01747, EC 1.1.1.60). Catalysed by 2-hydroxy-3-oxopropionate reductase: OM794_18445.
* D-Glycerate => 2-Phospho-D-glycerate. D-Glycerate + ATP <=> 2-Phospho-D-glycerate + ADP (R08572, EC 2.7.1.165). Catalysed by glycerate 2-kinase: OM794_17630.
* Acetate => Acetyl-CoA. ATP + Acetate + CoA <=> AMP + Diphosphate + Acetyl-CoA (R00235, EC 6.2.1.1). Catalysed by acetyl-CoA synthetase: OM794_13630, acs (OM794_17200).
* 4-Hydroxy-2-oxoglutarate <=> Pyruvate + Glyoxylate (R00470, EC 4.1.3.42). Catalysed by 2-dehydro-3-deoxyphosphogluconate aldolase / (4S)-4-hydroxy-2-oxoglutarate aldolase: OM794_13115.
* N-Formylderivatives => Formate. N-Formyl-L-glutamate + H2O <=> Formate + L-Glutamate (R00525, EC 3.5.1.68). Catalysed by N-formylglutamate deformylase: hutG (OM794_07625).
* N-Formylderivatives => Formate. 10-Formyltetrahydrofolate + H2O <=> Formate + Tetrahydrofolate (R00944, EC 3.5.1.10). Catalysed by formyltetrahydrofolate deformylase: purU (OM794_20480).
* meso-Tartaric acid <=> 2-Hydroxy-3-oxosuccinate. meso-Tartaric acid + NAD+ <=> 2-Hydroxy-3-oxosuccinate + NADH + H+ (R02545, EC 1.1.1.93). Catalysed by tartrate dehydrogenase/decarboxylase / D-malate dehydrogenase: OM794_14585.
* (R,R)-Tartaric acid <=> 2-Hydroxy-3-oxosuccinate. (R,R)-Tartaric acid + NAD+ <=> 2-Hydroxy-3-oxosuccinate + NADH + H+ (R06180, EC 1.1.1.93). Catalysed by tartrate dehydrogenase/decarboxylase / D-malate dehydrogenase: OM794_14585.

Other genes on the map
* OM794_16455: glyoxylate/hydroxypyruvate reductase
* OM794_19805: glyoxylate/hydroxypyruvate reductase
* OM794_20260: glyoxylate/hydroxypyruvate reductase

Modules complete in this genome
* Glyoxylate cycle (M00012)
